workspaceFinalTests12thSep (franciscozorrilla/Chalmers-iGEM2018): Metabolism of xenobiotics by cytochrome P450
Organism: an organism or community that the file does not name
131 reactions and 104 genes.

- benzo[a]pyrene + H+ + NADPH + O2 → benzo[a]pyrene-9,10-oxide + H2O + NADP+ in the system. HMR_6992 (EC 1.14.14.1), encoded by CYP3A43 or CYP3A5 or CYP2C18 or CYP1B1 or CYP2C9 or CYP2C8 or CYP1A1 or CYP3A4 or CYP3A7 or CYP2C19.
- benzo[a]pyrene-9,10-oxide → 9-hydroxybenzo[a]pyrene in the system. HMR_6997, no gene assigned.
- 9-hydroxybenzo[a]pyrene + H+ + NADPH + O2 → 9-hydroxybenzo[a]pyrene-4,5-oxide + H2O + NADP+ in the system. HMR_7000 (EC 1.14.14.1), encoded by CYP3A43 or CYP3A5 or CYP2C18 or CYP1B1 or CYP2C9 or CYP2C8 or CYP1A1 or CYP3A4 or CYP3A7 or CYP2C19.
- benzo[a]pyrene + H+ + NADPH + O2 → benzo[a]pyrene-7,8-oxide + H2O + NADP+ in the system. HMR_6993 (EC 1.14.14.1), encoded by CYP3A43 or CYP3A5 or CYP2C18 or CYP1B1 or CYP2C9 or CYP2C8 or CYP1A1 or CYP3A4 or CYP3A7 or CYP2C19.
- benzo[a]pyrene-7,8-oxide + H2O ⇌ benzo[a]pyrene-7,8-diol in the system. HMR_6996 (EC 3.3.2.9), encoded by EPHX1.
- benzo[a]pyrene-7,8-diol + GSH → 7,8-dihydro-7-hydroxy-8-S-glutathionyl-benzo[a]pyrene + H2O in the system. HMR_6998 (EC 2.5.1.18), encoded by MGST1 or GSTO2 or GSTP1 or MGST2 or GSTT2 or GSTM1 or GSTM5 or GSTM3 or MGST3 or GSTO1 or GSTM4 or GSTA4 or GSTA3 or GSTA5 or ENSG00000184674 or GSTK1 or GSTM2 or GSTA1 or GSTA2.
- benzo[a]pyrene-7,8-diol + H+ + NADPH + O2 → benzo[a]pyrene-7,8-dihydrodiol-9,10-oxide + H2O + NADP+ in the system. HMR_6999 (EC 1.14.14.1), encoded by CYP3A43 or CYP3A5 or CYP2C18 or CYP1B1 or CYP2C9 or CYP2C8 or CYP1A1 or CYP3A4 or CYP3A7 or CYP2C19.
- benzo[a]pyrene + H+ + NADPH + O2 → benzo[a]pyrene-4,5-oxide + H2O + NADP+ in the system. HMR_6994 (EC 1.14.14.1), encoded by CYP3A43 or CYP3A5 or CYP2C18 or CYP1B1 or CYP2C9 or CYP2C8 or CYP1A1 or CYP3A4 or CYP3A7 or CYP2C19.
- 4,5-dihydro-4-hydroxy-5-S-glutathionyl-benzo[a]pyrene ⇌ benzo[a]pyrene-4,5-oxide + GSH in the system. HMR_6995 (EC 2.5.1.18), encoded by MGST1 or GSTO2 or GSTP1 or MGST2 or GSTT2 or GSTM1 or GSTM5 or GSTM3 or MGST3 or GSTO1 or GSTM4 or GSTA4 or GSTA3 or GSTA5 or ENSG00000184674 or GSTK1 or GSTM2 or GSTA1 or GSTA2.
- (1R,2S)-naphthalene 1,2-oxide + GSH → (1R)-hydroxy-(2R)-glutathionyl-1,2-dihydronaphthalene in the system. HMR_7003 (EC 2.5.1.18), encoded by MGST1 or GSTO2 or GSTP1 or MGST2 or GSTT2 or GSTM1 or GSTM5 or GSTM3 or MGST3 or GSTO1 or GSTM4 or GSTA4 or GSTA3 or GSTA5 or ENSG00000184674 or GSTK1 or GSTM2 or GSTA1 or GSTA2.
- (1S,2R)-naphthalene 1,2-oxide + GSH → (1S)-hydroxy-(2S)-glutathionyl-1,2-dihydronaphthalene in the system. HMR_7013 (EC 2.5.1.18), encoded by MGST1 or GSTO2 or GSTP1 or MGST2 or GSTT2 or GSTM1 or GSTM5 or GSTM3 or MGST3 or GSTO1 or GSTM4 or GSTA4 or GSTA3 or GSTA5 or ENSG00000184674 or GSTK1 or GSTM2 or GSTA1 or GSTA2.
- aflatoxin B1-exo-8,9-epoxide + GSH → aflatoxin B1-exo-8,9-epoxide-GSH in the system. HMR_7022 (EC 2.5.1.18), encoded by MGST1 or GSTO2 or GSTP1 or MGST2 or GSTT2 or GSTM1 or GSTM5 or GSTM3 or MGST3 or GSTO1 or GSTM4 or GSTA4 or GSTA3 or GSTA5 or ENSG00000184674 or GSTK1 or GSTM2 or GSTA1 or GSTA2.
- GSH + trichloroethene → hydrochloride + S-(1,2-dichlorovinyl)glutathione in the system. HMR_7029 (EC 2.5.1.18), encoded by MGST1 or GSTO2 or GSTP1 or MGST2 or GSTT2 or GSTM1 or GSTM5 or GSTM3 or MGST3 or GSTO1 or GSTM4 or GSTA4 or GSTA3 or GSTA5 or ENSG00000184674 or GSTK1 or GSTM2 or GSTA1 or GSTA2.
- bromobenzene-3,4-oxide + GSH → 3,4-dihydro-3-hydroxy-4-S-glutathionyl bromobenzene in the system. HMR_7041 (EC 2.5.1.18), encoded by MGST1 or GSTO2 or GSTP1 or MGST2 or GSTT2 or GSTM1 or GSTM5 or GSTM3 or MGST3 or GSTO1 or GSTM4 or GSTA4 or GSTA3 or GSTA5 or ENSG00000184674 or GSTK1 or GSTM2 or GSTA1 or GSTA2.
- bromobenzene-2,3-oxide + GSH → 2,3-dihydro-2-S-glutathionyl-3-hydroxy bromobenzene in the system. HMR_7050 (EC 2.5.1.18), encoded by MGST1 or GSTO2 or GSTP1 or MGST2 or GSTT2 or GSTM1 or GSTM5 or GSTM3 or MGST3 or GSTO1 or GSTM4 or GSTA4 or GSTA3 or GSTA5 or ENSG00000184674 or GSTK1 or GSTM2 or GSTA1 or GSTA2.
- 1-nitronaphthalene-5,6-oxide + GSH → 1-nitro-5-hydroxy-6-glutathionyl-5,6-dihydronaphthalene in the system. HMR_7079 (EC 2.5.1.18), encoded by MGST1 or GSTO2 or GSTP1 or MGST2 or GSTT2 or GSTM1 or GSTM5 or GSTM3 or MGST3 or GSTO1 or GSTM4 or GSTA4 or GSTA3 or GSTA5 or ENSG00000184674 or GSTK1 or GSTM2 or GSTA1 or GSTA2.
- 1-nitronaphthalene-5,6-oxide + GSH → 1-nitro-5-glutathionyl-6-hydroxy-5,6-dihydronaphthalene in the system. HMR_7080 (EC 2.5.1.18), encoded by MGST1 or GSTO2 or GSTP1 or MGST2 or GSTT2 or GSTM1 or GSTM5 or GSTM3 or MGST3 or GSTO1 or GSTM4 or GSTA4 or GSTA3 or GSTA5 or ENSG00000184674 or GSTK1 or GSTM2 or GSTA1 or GSTA2.
- 1-nitronaphthalene-7,8-oxide + GSH → 1-nitro-7-hydroxy-8-glutathionyl-7,8-dihydronaphthalene in the system. HMR_7083 (EC 2.5.1.18), encoded by MGST1 or GSTO2 or GSTP1 or MGST2 or GSTT2 or GSTM1 or GSTM5 or GSTM3 or MGST3 or GSTO1 or GSTM4 or GSTA4 or GSTA3 or GSTA5 or ENSG00000184674 or GSTK1 or GSTM2 or GSTA1 or GSTA2.
- 1-nitronaphthalene-7,8-oxide + GSH → 1-nitro-7-glutathionyl-8-hydroxy-7,8-dihydronaphthalene in the system. HMR_7084 (EC 2.5.1.18), encoded by MGST1 or GSTO2 or GSTP1 or MGST2 or GSTT2 or GSTM1 or GSTM5 or GSTM3 or MGST3 or GSTO1 or GSTM4 or GSTA4 or GSTA3 or GSTA5 or ENSG00000184674 or GSTK1 or GSTM2 or GSTA1 or GSTA2.
- 2,2-dichloroacetaldehyde + GSH → S-(2,2-dichloro-1-hydroxy)ethyl glutathione in the system. HMR_7089 (EC 2.5.1.18), encoded by MGST1 or GSTO2 or GSTP1 or MGST2 or GSTT2 or GSTM1 or GSTM5 or GSTM3 or MGST3 or GSTO1 or GSTM4 or GSTA4 or GSTA3 or GSTA5 or ENSG00000184674 or GSTK1 or GSTM2 or GSTA1 or GSTA2.
- 1,1-dichloroethylene epoxide + GSH → 2-(S-glutathionyl)acetyl chloride + hydrochloride in the system. HMR_7092 (EC 2.5.1.18), encoded by MGST1 or GSTO2 or GSTP1 or MGST2 or GSTT2 or GSTM1 or GSTM5 or GSTM3 or MGST3 or GSTO1 or GSTM4 or GSTA4 or GSTA3 or GSTA5 or ENSG00000184674 or GSTK1 or GSTM2 or GSTA1 or GSTA2.
- 2-(S-glutathionyl)acetyl chloride + GSH → 2-(S-glutathionyl)acetyl glutathione + hydrochloride in the system. HMR_7093 (EC 2.5.1.18), encoded by MGST1 or GSTO2 or GSTP1 or MGST2 or GSTT2 or GSTM1 or GSTM5 or GSTM3 or MGST3 or GSTO1 or GSTM4 or GSTA4 or GSTA3 or GSTA5 or ENSG00000184674 or GSTK1 or GSTM2 or GSTA1 or GSTA2.
- 2-(S-glutathionyl)acetyl glutathione + H2O → 2-S-glutathionyl acetate + GSH in the system. HMR_7095, no gene assigned.
- chloroacetyl chloride + GSH → hydrochloride + S-(2-chloroacetyl)glutathione in the system. HMR_7097 (EC 2.5.1.18), encoded by MGST1 or GSTO2 or GSTP1 or MGST2 or GSTT2 or GSTM1 or GSTM5 or GSTM3 or MGST3 or GSTO1 or GSTM4 or GSTA4 or GSTA3 or GSTA5 or ENSG00000184674 or GSTK1 or GSTM2 or GSTA1 or GSTA2.
- 2-bromoacetaldehyde + GSH → hydrobromic acid + S-(formylmethyl)glutathione in the system. HMR_7100 (EC 2.5.1.18), encoded by MGST1 or GSTO2 or GSTP1 or MGST2 or GSTT2 or GSTM1 or GSTM5 or GSTM3 or MGST3 or GSTO1 or GSTM4 or GSTA4 or GSTA3 or GSTA5 or ENSG00000184674 or GSTK1 or GSTM2 or GSTA1 or GSTA2.
- S-(formylmethyl)glutathione → S-(2-hydroxyethyl)glutathione in the system. HMR_7106, no gene assigned.
- 1,2-dibromoethane + GSH + H+ → glutathione episulfonium ion + 2 hydrobromic acid in the system. HMR_7103, no gene assigned.
- glutathione episulfonium ion + H2O → S-(2-hydroxyethyl)glutathione in the system. HMR_7104, no gene assigned.
- 2-(S-glutathionyl)acetyl chloride + H2O → 2-S-glutathionyl acetate in the system. HMR_7094, no gene assigned.
- H+ + NADPH + naphthalene + O2 → (1R,2S)-naphthalene 1,2-oxide + H2O + NADP+ in the system. HMR_7001 (EC 1.14.14.1), encoded by CYP3A43 or CYP3A5 or CYP2C18 or CYP1B1 or CYP2C9 or CYP2C8 or CYP1A1 or CYP3A4 or CYP3A7 or CYP2C19.
- (1R,2S)-naphthalene 1,2-oxide + H2O → 1,2-dihydronaphthalene-1,2-diol in the system. HMR_7004 (EC 3.3.2.9), encoded by EPHX1.
- 1,2-dihydronaphthalene-1,2-diol + NADP+ → H+ + NADPH + naphthalene-1,2-diol in the system. HMR_7005 (EC 1.3.1.20), encoded by DHDH or AKR1C2 or AKR1C1 or AKR1C3 or AKR1C4.
- naphthalene-1,2-diol → 1,2-naphthoquinone in the system. HMR_7006, no gene assigned.
- 1,2-dihydronaphthalene-1,2-diol + H+ + NADPH + O2 → 1,2-dihydroxy-3,4-epoxy-1,2,3,4-tetrahydronaphthalene + H2O + NADP+ in the system. HMR_7007, no gene assigned.
- (1R,2S)-naphthalene 1,2-oxide → 1-naphthol in the system. HMR_7008, no gene assigned.
- 1-naphthol → 1,4-dihydroxynaphthalene in the system. HMR_7009, no gene assigned.
- 1,4-dihydroxynaphthalene → 1,4-naphthoquinone in the system. HMR_7010, no gene assigned.
- (1R,2S)-naphthalene 1,2-oxide → 2-naphthol in the system. HMR_7011, no gene assigned.
- 2-naphthol + H+ + NADPH + O2 → H2O + NADP+ + naphthalene-1,2-diol in the system. HMR_7012, no gene assigned.
- H+ + NADPH + naphthalene + O2 → (1S,2R)-naphthalene 1,2-oxide + H2O + NADP+ in the system. HMR_7002 (EC 1.14.14.1), encoded by CYP3A43 or CYP3A5 or CYP2C18 or CYP1B1 or CYP2C9 or CYP2C8 or CYP1A1 or CYP3A4 or CYP3A7 or CYP2C19.
- (1S,2R)-naphthalene 1,2-oxide + H2O → 1,2-dihydronaphthalene-1,2-diol in the system. HMR_7014 (EC 3.3.2.9), encoded by EPHX1.
- (1S,2R)-naphthalene 1,2-oxide → 1-naphthol in the system. HMR_7015, no gene assigned.
- (1S,2R)-naphthalene 1,2-oxide → 2-naphthol in the system. HMR_7016, no gene assigned.
- aflatoxin B1 + H+ + NADPH + O2 → aflatoxin Q1 + H2O + NADP+ in the system. HMR_7017 (EC 1.14.14.1), encoded by CYP3A43 or CYP3A5 or CYP2C18 or CYP1B1 or CYP2C9 or CYP2C8 or CYP1A1 or CYP3A4 or CYP3A7 or CYP2C19.
- aflatoxin B1 + H+ + NADPH + O2 → aflatoxin M1 + H2O + NADP+ in the system. HMR_7018 (EC 1.14.14.1), encoded by CYP1A2.
- aflatoxin M1 + H+ + NADPH + O2 ⇌ aflatoxin M1-8,9-epoxide + H2O + NADP+ in the system. HMR_7019 (EC 1.14.14.1), encoded by CYP3A43 or CYP3A5 or CYP2C18 or CYP1B1 or CYP2C9 or CYP2C8 or CYP1A1 or CYP3A4 or CYP3A7 or CYP2C19.
- aflatoxin B1 + H+ + NADPH + O2 → aflatoxin B1-endo-8,9-epoxide + H2O + NADP+ in the system. HMR_7020 (EC 1.14.14.1), encoded by CYP1A2.
- aflatoxin B1 + H+ + NADPH + O2 → aflatoxin B1-exo-8,9-epoxide + H2O + NADP+ in the system. HMR_7021 (EC 1.14.14.1), encoded by CYP3A43 or CYP3A5 or CYP2C18 or CYP1B1 or CYP2C9 or CYP2C8 or CYP1A1 or CYP3A4 or CYP3A7 or CYP2C19.
- aflatoxin B1-exo-8,9-epoxide + H2O → aflatoxin B1 diol in the system. HMR_7023 (EC 3.3.2.9), encoded by EPHX1.
- aflatoxin B1 diol → aflatoxin B1 dialdehyde in the system. HMR_7024, no gene assigned.
- aflatoxin B1 dialdehyde → 1,2,3,4-tetrahydro-alpha,7-dihydroxy-beta-(hydroxymethyl)-9-methoxy-3,4-dioxocyclopenta[c][1]benzopyran-6-propanal in the system. HMR_7025 (EC 1.1.1.11), encoded by AKR7A2 or AKR7A3.
- 1,2,3,4-tetrahydro-alpha,7-dihydroxy-beta-(hydroxymethyl)-9-methoxy-3,4-dioxocyclopenta[c][1]benzopyran-6-propanal → 6-[2,3-dihydroxy-1-(hydroxymethyl)propyl]-1,2-dihydro-7-hydroxy-9-methoxy-cyclopenta[c][1]benzopyran-3,4-dione in the system. HMR_7026 (EC 1.1.1.11), encoded by AKR7A2 or AKR7A3.
- aflatoxin B1 dialdehyde → alpha-(1,2-dihydroxyethyl)-1,2,3,4-tetrahydro-7-hydroxy-9-methoxy-3,4-dioxocyclopenta[c][1]benzopyran-6-acetaldehyde in the system. HMR_7027 (EC 1.1.1.11), encoded by AKR7A2 or AKR7A3.
- alpha-(1,2-dihydroxyethyl)-1,2,3,4-tetrahydro-7-hydroxy-9-methoxy-3,4-dioxocyclopenta[c][1]benzopyran-6-acetaldehyde → 6-[2,3-dihydroxy-1-(hydroxymethyl)propyl]-1,2-dihydro-7-hydroxy-9-methoxy-cyclopenta[c][1]benzopyran-3,4-dione in the system. HMR_7028 (EC 1.1.1.11), encoded by AKR7A2 or AKR7A3.
- H+ + NADPH + O2 + trichloroethene → H2O + NADP+ + TAG epoxide in the system. HMR_7030 (EC 1.14.14.1), encoded by CYP3A43 or CYP3A5 or CYP2C18 or CYP1B1 or CYP2C9 or CYP2C8 or CYP1A1 or CYP3A4 or CYP3A7 or CYP2C19.
- TAG epoxide → dichloroacetyl chloride in the system. HMR_7031, no gene assigned.
- dichloroacetyl chloride → dichloroacetate in the system. HMR_7032, no gene assigned.
- H+ + NADPH + O2 + trichloroethene → chloral + H2O + NADP+ in the system. HMR_7033 (EC 1.14.14.1), encoded by CYP3A43 or CYP3A5 or CYP2C18 or CYP1B1 or CYP2C9 or CYP2C8 or CYP1A1 or CYP3A4 or CYP3A7 or CYP2C19.
- chloral + H2O → chloral hydrate in the system. HMR_7034, no gene assigned.
- chloral hydrate + NAD+ → H+ + NADH + trichloroacetate in the system. HMR_7035 (EC 1.2.1.5), encoded by ALDH3B1 or ALDH3A1 or ALDH3B2 or ALDH1A3.
- trichloroacetate → dichloroacetate in the system. HMR_7037, no gene assigned.
- chloral hydrate + H+ + NADH → H2O + NAD+ + trichloroethanol in the system. HMR_7038 (EC 1.1.1.1), encoded by ADHFE1 or ADH6 or ADH1A or ADH7 or ADH1B or ADH5 or ADH4 or ADH1C.
- 2 H+ + 2 NADPH + 2 O2 + trichloroethanol → 3 H2O + 2 NADP+ + trichloroacetate in the system. HMR_7036 (EC 1.14.14.1), encoded by CYP3A43 or CYP3A5 or CYP2C18 or CYP1B1 or CYP2C9 or CYP2C8 or CYP1A1 or CYP3A4 or CYP3A7 or CYP2C19.
- trichloroethanol + UDP-glucuronate → trichloroethanol glucuronide + UDP in the system. HMR_7039 (EC 2.4.1.17), encoded by UGT2B10 or UGT2A3 or UGT2B28 or UGT3A1 or UGT2B4 or UGT1A6 or UGT3A2 or UGT2B7 or UGT2A1 or UGT2B15 or UGT2B17 or UGT2B11 or UGT1A5 or UGT1A9 or UGT1A1 or UGT1A8 or UGT1A10 or UGT1A3 or UGT1A7 or UGT1A4.
- bromobenzene + H+ + NADPH + O2 → bromobenzene-3,4-oxide + H2O + NADP+ in the system. HMR_7040 (EC 1.14.14.1), encoded by CYP3A43 or CYP3A5 or CYP2C18 or CYP1B1 or CYP2C9 or CYP2C8 or CYP1A1 or CYP3A4 or CYP3A7 or CYP2C19.
- bromobenzene-3,4-oxide + H2O → bromobenzene-3,4-dihydrodiol in the system. HMR_7042 (EC 3.3.2.9), encoded by EPHX1.
- bromobenzene-3,4-dihydrodiol → 4-bromocatechol in the system. HMR_7047, no gene assigned.
- 4-bromocatechol → 4-bromo-3,5-cyclohexadiene-1,2-dione in the system. HMR_7046, no gene assigned.
- bromobenzene-3,4-oxide → 4-bromophenol in the system. HMR_7043, no gene assigned.
- 4-bromophenol + H+ + NADPH + O2 → 4-bromophenol-2,3-epoxide + H2O + NADP+ in the system. HMR_7044 (EC 1.14.14.1), encoded by CYP2E1.
- 4-bromophenol-2,3-epoxide → 4-bromocatechol in the system. HMR_7045, no gene assigned.
- bromobenzene + H+ + NADPH + O2 ⇌ bromobenzene-2,3-oxide + H2O + NADP+ in the system. HMR_7048 (EC 1.14.14.1), encoded by CYP3A43 or CYP3A5 or CYP2C18 or CYP1B1 or CYP2C9 or CYP2C8 or CYP1A1 or CYP3A4 or CYP3A7 or CYP2C19.
- 2-bromophenol ⇌ bromobenzene-2,3-oxide in the system. HMR_7049, no gene assigned.
- bromobenzene-2,3-oxide + H2O → bromobenzene-2,3-dihydrodiol in the system. HMR_7051 (EC 3.3.2.9), encoded by EPHX1.
- 7,12-dimethylbenz[a]anthracene + H+ + NADPH + O2 → 1a,11b-dihydro-4,9-dimethylbenz[a]anthra[3,4-b]oxirene + H2O + NADP+ in the system. HMR_7052 (EC 1.14.14.1), encoded by CYP1B1.
- 1a,11b-dihydro-4,9-dimethylbenz[a]anthra[3,4-b]oxirene + H2O → trans-3,4-dihydro-3,4-dihydroxy-7,12-dimethylbenz[a]anthracene in the system. HMR_7055 (EC 3.3.2.9), encoded by EPHX1.
- H+ + NADPH + O2 + trans-3,4-dihydro-3,4-dihydroxy-7,12-dimethylbenz[a]anthracene → (1aalpha,2beta,3alpha,11calpha)-1a,2,3,11c-tetrahydro-6,11-dimethylbenzo[6,7]phenanthro[3,4-b]oxirene-2,3-diol + H2O + NADP+ in the system. HMR_7056 (EC 1.14.14.1), encoded by CYP3A43 or CYP3A5 or CYP2C18 or CYP1B1 or CYP2C9 or CYP2C8 or CYP1A1 or CYP3A4 or CYP3A7 or CYP2C19.
- 7,12-dimethylbenz[a]anthracene + H+ + NADPH + O2 → 7-hydroxymethyl-12-methylbenz[a]anthracene + H2O + NADP+ in the system. HMR_7053 (EC 1.14.14.1), encoded by CYP3A43 or CYP3A5 or CYP2C18 or CYP1B1 or CYP2C9 or CYP2C8 or CYP1A1 or CYP3A4 or CYP3A7 or CYP2C19.
- 7-hydroxymethyl-12-methylbenz[a]anthracene + PAPS → 7-hydroxymethyl-12-methylbenz[a]anthracene sulfate + PAP in the system. HMR_7057 (EC 2.8.2.14), encoded by SULT2A1.
- 7,12-dimethylbenz[a]anthracene + H+ + NADPH + O2 → 7,12-dimethylbenz[a]anthracene 5,6-oxide + H2O + NADP+ in the system. HMR_7054 (EC 1.14.14.1), encoded by CYP3A43 or CYP3A5 or CYP2C18 or CYP1B1 or CYP2C9 or CYP2C8 or CYP1A1 or CYP3A4 or CYP3A7 or CYP2C19.
- 7,12-dimethylbenz[a]anthracene 5,6-oxide + H2O → trans-5,6-dihydro-5,6-dihydroxy-7,12-dimethylbenz[a]anthracene in the system. HMR_7058 (EC 3.3.2.9), encoded by EPHX1.
- 4-(n-nitrosomethylamino)-1-(3-pyridyl)-1-butanone + H+ + NADPH → 4-(methylnitrosamino)-1-(3-pyridyl)-1-butanol + NADP+ in the system. HMR_7059 (EC 1.1.1.146, 1.1.1.184, 1.3.1.20), encoded by DHDH or HSD11B1 or AKR1C2 or CBR1 or CBR3 or AKR1C1 or AKR1C3 or AKR1C4.
- 4-(methylnitrosamino)-1-(3-pyridyl)-1-butanol + H+ + NADPH + O2 → 1-(methylnitrosoamino)-4-(3-pyridinyl)-1,4-butanediol + H2O + NADP+ in the system. HMR_7063, no gene assigned.
- 1-(methylnitrosoamino)-4-(3-pyridinyl)-1,4-butanediol → 5-(3-pyridyl)-2-hydroxytetrahydrofuran + N-nitrosomethanamine in the system. HMR_7073, no gene assigned.
- 5-(3-pyridyl)-2-hydroxytetrahydrofuran → gamma-hydroxy-3-pyridinebutanoate in the system. HMR_7074, no gene assigned.
- 4-(methylnitrosamino)-1-(3-pyridyl)-1-butanol + H+ + NADPH + O2 → alpha-[3-[(hydroxymethyl)nitrosoamino]propyl]-3-pyridinemethanol + H2O + NADP+ in the system. HMR_7064, no gene assigned.
- alpha-[3-[(hydroxymethyl)nitrosoamino]propyl]-3-pyridinemethanol → alpha-[3-(nitrosoamino)propyl]-3-pyridinemethanol + formaldehyde in the system. HMR_7077, no gene assigned.
- alpha-[3-(nitrosoamino)propyl]-3-pyridinemethanol → 1-(3-pyridinyl)-1,4-butanediol + nitrogen in the system. HMR_7075, no gene assigned.
- 1-(3-pyridinyl)-1,4-butanediol → gamma-hydroxy-3-pyridinebutanoate in the system. HMR_7076, no gene assigned.
- 4-(methylnitrosamino)-1-(3-pyridyl)-1-butanol + UDP-glucuronate → 4-(methylnitrosamino)-1-(3-pyridyl)-1-butanol glucuronide + UDP in the system. HMR_7065 (EC 2.4.1.17), encoded by UGT2B10 or UGT2A3 or UGT2B28 or UGT3A1 or UGT2B4 or UGT1A6 or UGT3A2 or UGT2B7 or UGT2A1 or UGT2B15 or UGT2B17 or UGT2B11 or UGT1A5 or UGT1A9 or UGT1A1 or UGT1A8 or UGT1A10 or UGT1A3 or UGT1A7 or UGT1A4.
- 4-(methylnitrosamino)-1-(3-pyridyl)-1-butanol + UDP-glucuronate → NNAL-N-glucuronide + UDP in the system. HMR_7066 (EC 2.4.1.17), encoded by UGT2B10 or UGT2A3 or UGT2B28 or UGT3A1 or UGT2B4 or UGT1A6 or UGT3A2 or UGT2B7 or UGT2A1 or UGT2B15 or UGT2B17 or UGT2B11 or UGT1A5 or UGT1A9 or UGT1A1 or UGT1A8 or UGT1A10 or UGT1A3 or UGT1A7 or UGT1A4.
- 4-(methylnitrosamino)-1-(3-pyridyl)-1-butanol → 4-(methylnitrosamino)-1-(3-pyridyl-N-oxide)-1-butanol in the system. HMR_7067, no gene assigned.
- 4-(n-nitrosomethylamino)-1-(3-pyridyl)-1-butanone + H+ + NADPH + O2 → 4-[(hydroxymethyl)nitrosoamino]-1-(3-pyridinyl)-1-butanone + H2O + NADP+ in the system. HMR_7060 (EC 1.14.14.1), encoded by CYP3A43 or CYP3A5 or CYP2C18 or CYP1B1 or CYP2C9 or CYP2C8 or CYP1A1 or CYP3A4 or CYP3A7 or CYP2C19.
- 4-[(hydroxymethyl)nitrosoamino]-1-(3-pyridinyl)-1-butanone → 4-(nitrosoamino)-1-(3-pyridinyl)-1-butanone + formaldehyde in the system. HMR_7068, no gene assigned.
- 4-(nitrosoamino)-1-(3-pyridinyl)-1-butanone → 4-hydroxy-1-(3-pyridinyl)-1-butanone + nitrogen in the system. HMR_7069, no gene assigned.
- 4-hydroxy-1-(3-pyridinyl)-1-butanone → 3-succinoylpyridine in the system. HMR_7070, no gene assigned.
- 4-(n-nitrosomethylamino)-1-(3-pyridyl)-1-butanone + H+ + NADPH + O2 → 4-hydroxy-4-(methylnitrosoamino)-1-(3-pyridinyl)-1-butanone + H2O + NADP+ in the system. HMR_7061 (EC 1.14.14.1), encoded by CYP2D6 or CYP2E1 or CYP2A13 or CYP2A7 or CYP2A6.
- 4-hydroxy-4-(methylnitrosoamino)-1-(3-pyridinyl)-1-butanone → 4-oxo-1-(3-pyridyl)-1-butanone + N-nitrosomethanamine in the system. HMR_7071, no gene assigned.
- 4-oxo-1-(3-pyridyl)-1-butanone → 3-succinoylpyridine in the system. HMR_7072, no gene assigned.
- 4-(n-nitrosomethylamino)-1-(3-pyridyl)-1-butanone → 4-(methylnitrosamino)-1-(1-oxido-3-pyridinyl)-1-butanone in the system. HMR_7062, no gene assigned.
- 1-nitronaphthalene + H+ + NADPH + O2 → 1-nitronaphthalene-5,6-oxide + H2O + NADP+ in the system. HMR_7078 (EC 1.14.14.1), encoded by CYP3A43 or CYP3A5 or CYP2C18 or CYP1B1 or CYP2C9 or CYP2C8 or CYP1A1 or CYP3A4 or CYP3A7 or CYP2C19.
- 1-nitronaphthalene-5,6-oxide + H2O → 1-nitro-5,6-dihydroxy-dihydronaphthalene in the system. HMR_7081 (EC 3.3.2.9), encoded by EPHX1.
- 1-nitronaphthalene + H+ + NADPH + O2 → 1-nitronaphthalene-7,8-oxide + H2O + NADP+ in the system. HMR_7082 (EC 1.14.14.1), encoded by CYP3A43 or CYP3A5 or CYP2C18 or CYP1B1 or CYP2C9 or CYP2C8 or CYP1A1 or CYP3A4 or CYP3A7 or CYP2C19.
- 1-nitronaphthalene → 1-nitrosonaphthalene in the system. HMR_7085, no gene assigned.
- 1-nitrosonaphthalene → N-hydroxy-1-aminonaphthalene in the system. HMR_7086, no gene assigned.
- N-hydroxy-1-aminonaphthalene → 1-naphthylamine in the system. HMR_7087, no gene assigned.
- 1,1-dichloroethylene + H+ + NADPH + O2 → 2,2-dichloroacetaldehyde + H2O + NADP+ in the system. HMR_7088 (EC 1.14.14.1), encoded by CYP3A43 or CYP3A5 or CYP2C18 or CYP1B1 or CYP2C9 or CYP2C8 or CYP1A1 or CYP3A4 or CYP3A7 or CYP2C19.
- 2,2-dichloroacetaldehyde + H2O → 2,2-dichloro-1,1-ethanediol in the system. HMR_7090, no gene assigned.
- 1,1-dichloroethylene + H+ + NADPH + O2 → 1,1-dichloroethylene epoxide + H2O + NADP+ in the system. HMR_7091 (EC 1.14.14.1), encoded by CYP3A43 or CYP3A5 or CYP2C18 or CYP1B1 or CYP2C9 or CYP2C8 or CYP1A1 or CYP3A4 or CYP3A7 or CYP2C19.
- 1,1-dichloroethylene + H+ + NADPH + O2 → chloroacetyl chloride + H2O + NADP+ in the system. HMR_7096 (EC 1.14.14.1), encoded by CYP3A43 or CYP3A5 or CYP2C18 or CYP1B1 or CYP2C9 or CYP2C8 or CYP1A1 or CYP3A4 or CYP3A7 or CYP2C19.
- chloroacetyl chloride + H2O → chloroacetic acid in the system. HMR_7098, no gene assigned.
- 1,2-dibromoethane + H+ + NADPH + O2 → 2-bromoacetaldehyde + H2O + hydrobromic acid + NADP+ in the system. HMR_7099 (EC 1.14.14.1), encoded by CYP2E1.
- debrisoquin + H+ + NADPH + O2 → 4-hydroxy-debrisoquine + H2O + NADP+ in the system. HMR_8032 (EC 1.14.13.-), encoded by CYP2C9 or CYP2C19.
- H+ + lauric acid + NADPH + O2 → 12-hydroxydodecanoic acid + H2O + NADP+ in the system. HMR_8036 (EC 1.14.15.3), encoded by CYP4A22 or CYP4A11.
- H+ + myristic acid + NADPH + O2 → 14-hydroxytetradecanoic acid + H2O + NADP+ in the system. HMR_8037 (EC 1.14.15.3), encoded by CYP4A22 or CYP4A11.
- H+ + NADPH + O2 + palmitate → 16-hydroxyhexadecanoic acid + H2O + NADP+ in the system. HMR_8038 (EC 1.14.15.3), encoded by CYP4A22 or CYP4A11.
- coumarin + H+ + NADPH + O2 → H2O + NADP+ + umbelliferone in the system. HMR_8040 (EC 1.14.14.1), encoded by CYP2A13 or CYP2A7.
- antipyrine + H+ + NADPH + 0.5 O2 → edaravone + methanol + NADP+ in the system. HMR_8043 (EC 1.14.14.1), encoded by CYP2C18.
- H+ + NADPH + O2 + omeprazole → 5-hydroxy-omeprazole + H2O + NADP+ in the system. HMR_8046 (EC 1.14.13.-), encoded by CYP2C19.
- H+ + NADPH + O2 + paclitaxel → 6-hydroxypaclitaxel + H2O + NADP+ in the system. HMR_8049 (EC 1.14.14.1), encoded by CYP2C8.
- H+ + NADPH + O2 + tolbutamide → 4-hydroxy-tolbutamide + H2O + NADP+ in the system. HMR_8052 (EC 1.14.13.-), encoded by CYP2C9.
- H+ + NADPH + nifedipine + O2 → H2O + hydroxy-nifedipine + NADP+ in the system. HMR_8055 (EC 1.14.13.32), encoded by CYP3A4.
- ebastine + H+ + NADPH + O2 → H2O + hydroxylated-ebastine + NADP+ in the system. HMR_8059 (EC 1.14.14.1), encoded by CYP4F12.
- H+ + limonene + NADPH + O2 → (-)-trans-carveol + H2O + NADP+ in the system. HMR_8596 (EC 1.14.13.80), encoded by CYP2C9 or CYP2C19.
- H+ + limonene + NADPH + O2 → H2O + NADP+ + perillyl alcohol in the system. HMR_8598, encoded by CYP2C9 or CYP2C19.
- (+)-alpha-pinene + H+ + NADPH + O2 → alpha-pinene-oxide + H2O + NADP+ in the system. HMR_8601, encoded by CYP2C9 or CYP2C19.
- H+ + H2O + hypochlorite ⇌ chloride + H2O2 in the system. HMR_6535 (EC 1.11.1.7), encoded by PRDX6 or EPX or PXDN or PXDNL or LPO.
- H+ + hypochlorite + nitrite ⇌ H2O + nitryl-chloride in the system. HMR_6536 (EC 1.11.1.7), encoded by PRDX6 or EPX or PXDN or PXDNL or LPO.
- 4-nitrophenyl-phosphate + H2O → Pi + PNP in the system. HMR_9569 (EC 3.1.3.1, 3.1.3.2, 3.1.3.41), encoded by ALDH3B1 or ACPP or ACP5 or ACP2 or ACP4 or ACP1 or PXYLP1 or ALPL or ACP6 or ALPP or ALPPL2 or ALPI or ALDH1A3 or LOC101060704.
- PAPS + PNP → 4-nitrophenyl-sulfate + PAP in the system. HMR_7688 (EC 2.8.2.1), encoded by SULT1A1 or SULT1A2 or SULT1A4 or SULT1A3 or LOC101060714.
- H+ + NADPH + O2 + PNP → 4-nitrocatechol + H2O + NADP+ in the system. HMR_8034 (EC 1.14.13.-), encoded by CYP2E1.